Respiration in Haemophilus influenzae F3031
Subsystem of AGORA2 Haemophilus influenzae F3031, a genome-scale metabolic model of Haemophilus influenzae F3031, version 2.01. It holds 19 reactions and 5 genes.
Reactions are grouped by the subsystem they have in other AGORA2 strains.

reaction | equation | compartment | EC | gene rule | PMID
ATP synthase (four protons for one ATP), periplasmatic | ADP [cytoplasm] + 4 H+ [periplasm] + phosphate [cytoplasm] -> ATP [cytoplasm] + H2O [cytoplasm] + 3 H+ [cytoplasm] | several | - | - | -
cytochrome oxidase bd (ubiquinol-8: 2 protons), periplasmatic | 2 H+ [cytoplasm] + 0.5 O2 [cytoplasm] + Ubiquinol-8 [cytoplasm] -> H2O [cytoplasm] + 2 H+ [periplasm] + Ubiquinone-8 [cytoplasm] | several | - | - | -
formate dehydrogenase (quinone-8: 2 protons), periplasmatic | Formate [cytoplasm] + 3 H+ [cytoplasm] + Ubiquinone-8 [cytoplasm] -> CO2 [cytoplasm] + 2 H+ [periplasm] + Ubiquinol-8 [cytoplasm] | several | - | - | -
hydrogenase (ubiquinone-8: 2 protons), periplasmatic | Hydrogen [cytoplasm] + 2 H+ [cytoplasm] + Ubiquinone-8 [cytoplasm] -> 2 H+ [periplasm] + Ubiquinol-8 [cytoplasm] | several | - | - | -
NADH dehydrogenase (ubiquinone-8 ) | H+ + NADH + Ubiquinone-8 -> NAD+ + Ubiquinol-8 | cytoplasm | 1.6.5.3 | HIBPF_RS07455 | -
Respiratory nitrate reductase, periplasmic (Ubiquinol), periplasmatic | Nitrate [periplasm] + Ubiquinol-8 [cytoplasm] -> H2O [periplasm] + Nitrite [periplasm] + Ubiquinone-8 [cytoplasm] | several | - | - | -
Ammonia-forming cytochrome c nitrite reductase, periplasmic (Menaquinol), periplasmatic | 2 H+ [periplasm] + 3 Menaquinol 8 [cytoplasm] + Nitrite [periplasm] -> 2 H2O [periplasm] + 3 Menaquinone 8 [cytoplasm] + Ammonium [periplasm] | several | - | - | -
NADH dehydrogenase (menaquinone-8 & 0 protons) | H+ + Menaquinone 8 + NADH -> Menaquinol 8 + NAD+ | cytoplasm | 1.6.5.3 | HIBPF_RS07455 | -
cytochrome oxidase bd (menaquinol-8: 2 protons), periplasmatic | 2 H+ [cytoplasm] + Menaquinol 8 [cytoplasm] + 0.5 O2 [cytoplasm] -> H2O [cytoplasm] + 2 H+ [periplasm] + Menaquinone 8 [cytoplasm] | several | - | - | -
Dimethyl sulfoxide reductase (Menaquinol 8) | Dimethyl sulfoxide + Menaquinol 8 -> Dimethyl sulfide + H2O + Menaquinone 8 | cytoplasm | 1.8.5.3 | HIBPF_RS05895 and HIBPF_RS05905 and HIBPF_RS05900 | -
Dimethyl sulfoxide reductase (Menaquinol), periplasmatic | Dimethyl sulfoxide [periplasm] + Menaquinol 8 [cytoplasm] -> Dimethyl sulfide [periplasm] + H2O [periplasm] + Menaquinone 8 [cytoplasm] | several | - | - | -
Respiratory nitrate reductase, periplasmic (Menaquinol), periplasmatic | Menaquinol 8 [cytoplasm] + Nitrate [periplasm] -> H2O [periplasm] + Menaquinone 8 [cytoplasm] + Nitrite [periplasm] | several | - | - | -
Ammonia-forming cytochrome c nitrite reductase, periplasmic (Ubiquinol), periplasmatic | 2 H+ [periplasm] + Nitrite [periplasm] + 3 Ubiquinol-8 [cytoplasm] -> 2 H2O [periplasm] + Ammonium [periplasm] + 3 Ubiquinone-8 [cytoplasm] | several | - | - | -
Trimethylamine N-oxide reductase (menaquinol 8) | H+ + Menaquinol 8 + Trimethylamine N-oxide -> H2O + Menaquinone 8 + trimethylamine | cytoplasm | 1.6.6.9 | HIBPF_RS05900 and HIBPF_RS05895 and HIBPF_RS05905 | -
Cytochrome c nitrite reductase | 6 Ferricytochrome c + 2 H2O + Ammonium <-> 6 Ferrocytochrome C + 8 H+ + Nitrite | cytoplasm | 1.7.2.2 | HIBPF_RS05805 | -
Dimethyl sulfoxide reductase (Demethylmenaquinol 8) | 2-Demethylmenaquinol 8 + Dimethyl sulfoxide -> 2-Demethylmenaquinone 8 + Dimethyl sulfide + H2O | cytoplasm | 1.8.5.3 | HIBPF_RS05900 and HIBPF_RS05905 and HIBPF_RS05895 | -
NADH dehydrogenase (demethylmenaquinone-8 & 0 protons) | 2-Demethylmenaquinone 8 + H+ + NADH -> 2-Demethylmenaquinol 8 + NAD+ | cytoplasm | 1.6.5.3 | HIBPF_RS07455 | -
Dimethyl sulfoxide reductase (2-demethylmenaquinone), periplasmatic | 2-Demethylmenaquinol 8 [cytoplasm] + Dimethyl sulfoxide [periplasm] -> 2-Demethylmenaquinone 8 [cytoplasm] + Dimethyl sulfide [periplasm] + H2O [periplasm] | several | - | - | -
Trimethylamine N-oxide reductase (demethylmenaquinol 8) | 2-Demethylmenaquinol 8 + H+ + Trimethylamine N-oxide -> 2-Demethylmenaquinone 8 + H2O + trimethylamine | cytoplasm | 1.6.6.9 | HIBPF_RS05900 and HIBPF_RS05895 and HIBPF_RS05905 | -

Genes: HIBPF_RS05895, HIBPF_RS05905, HIBPF_RS05900, HIBPF_RS07455, HIBPF_RS05805